# Propanoate metabolism - Pseudomonas sp. Y39-6
KEGG pathway psyq00640
Organism: Pseudomonas sp. Y39-6 (Prokaryotes > Bacteria > other Gammaproteobacteria > Pseudomonas)
Derived from the reference map by orthology, which does not show that the pathway is active here.
Class: Metabolism > Carbohydrate metabolism

## Methylcitrate cycle (module M00982, complete in this genome)
(1) Oxaloacetate + Propanoyl-CoA <=> 2-Methylcitrate. 2-Methylcitrate + CoA <=> Propanoyl-CoA + Oxaloacetate + H2O (R00931, EC 2.3.3.5). Catalysed by 2-methylcitrate synthase: prpC (HXW90_23660).
(2) 2-Methylcitrate => 2-Methyl-trans-aconitate. 2-Methylcitrate <=> 2-Methyl-trans-aconitate + H2O (R11263, EC 4.2.1.117). Catalysed by 2-methylcitrate dehydratase (2-methyl-trans-aconitate forming): acnD (HXW90_23655).
(3) 2-Methyl-trans-aconitate <=> (Z)-But-2-ene-1,2,3-tricarboxylate (R11264, EC 5.3.3.-). Catalysed by 2-methylaconitate isomerase: prpF (HXW90_23650).
* Alternative to steps 2-3: 2-Methylcitrate => (Z)-But-2-ene-1,2,3-tricarboxylate. 2-Methylcitrate <=> (Z)-But-2-ene-1,2,3-tricarboxylate + H2O (R04424, EC 4.2.1.79). Catalysed by 2-methylcitrate dehydratase: prpD (HXW90_23645).
(4) (Z)-But-2-ene-1,2,3-tricarboxylate <=> (2S,3R)-3-Hydroxybutane-1,2,3-tricarboxylate. (2S,3R)-3-Hydroxybutane-1,2,3-tricarboxylate <=> (Z)-But-2-ene-1,2,3-tricarboxylate + H2O (R04425, EC 4.2.1.99). Catalysed by aconitate hydratase 2 / 2-methylisocitrate dehydratase: acnB (HXW90_16685); aconitate hydratase A / 2-methylisocitrate dehydratase: acnA (HXW90_08320).
(5) (2S,3R)-3-Hydroxybutane-1,2,3-tricarboxylate <=> Succinate. (2S,3R)-3-Hydroxybutane-1,2,3-tricarboxylate <=> Pyruvate + Succinate (R00409, EC 4.1.3.30). Catalysed by isocitrate/methylisocitrate lyase: aceA (HXW90_18870); methylisocitrate lyase: prpB (HXW90_23665).
(6) Succinate => Fumarate. Quinone + Succinate <=> Hydroquinone + Fumarate (R02164, EC 1.3.5.1). Catalysed by succinate dehydrogenase flavoprotein subunit: HXW90_09710; succinate dehydrogenase iron-sulfur subunit: HXW90_09715; succinate dehydrogenase cytochrome b subunit: sdhC (HXW90_09700); succinate dehydrogenase membrane anchor subunit: sdhD (HXW90_09705).
(7) Fumarate => (S)-Malate. (S)-Malate <=> Fumarate + H2O (R01082, EC 4.2.1.2). Catalysed by fumarate hydratase, class I: HXW90_25215; fumarate hydratase, class II: HXW90_05000, HXW90_22040.
(8) (S)-Malate => Oxaloacetate. (S)-Malate + Quinone <=> Oxaloacetate + Hydroquinone (R00361, EC 1.1.5.4). Catalysed by malate dehydrogenase (quinone): mqo (HXW90_05150), mqo (HXW90_08820).

## Further reactions
* Propanoyl-CoA <=> Propenoyl-CoA. Electron-transferring flavoprotein + Propanoyl-CoA <=> Reduced electron-transferring flavoprotein + Propenoyl-CoA (R04432, EC 1.3.8.1). Catalysed by butyryl-CoA dehydrogenase: HXW90_14485, HXW90_15685.
* Propanoyl-CoA <=> Propenoyl-CoA. Propanoyl-CoA + Oxygen <=> Propenoyl-CoA + Hydrogen peroxide (R12356, EC 1.3.3.6). Catalysed by acyl-CoA oxidase: HXW90_15655.
* Propenoyl-CoA <=> 3-Hydroxypropionyl-CoA. 3-Hydroxypropionyl-CoA <=> Propenoyl-CoA + H2O (R03045, EC 4.2.1.17). Catalysed by enoyl-CoA hydratase: HXW90_15680, HXW90_19245; 3-hydroxyacyl-CoA dehydrogenase / enoyl-CoA hydratase / 3-hydroxybutyryl-CoA epimerase: HXW90_23805; 3-hydroxyacyl-CoA dehydrogenase / enoyl-CoA hydratase / 3-hydroxybutyryl-CoA epimerase / enoyl-CoA isomerase: fadB (HXW90_08375).
* 3-Oxopropanoate => Acetyl-CoA. 3-Oxopropanoate + CoA + NAD+ <=> Acetyl-CoA + CO2 + NADH + H+ (R00705, EC 1.2.1.18, 1.2.1.27). Catalysed by malonate-semialdehyde dehydrogenase (acetylating) / methylmalonate-semialdehyde dehydrogenase: HXW90_03225, HXW90_12175, HXW90_26525.
* 3-Oxopropanoate => Acetyl-CoA. 3-Oxopropanoate + CoA + NADP+ <=> Acetyl-CoA + CO2 + NADPH + H+ (R00706, EC 1.2.1.18). Catalysed by malonate-semialdehyde dehydrogenase (acetylating) / methylmalonate-semialdehyde dehydrogenase: HXW90_03225, HXW90_12175, HXW90_26525.
* Propanoyl-CoA => (S)-Methylmalonyl-CoA. ATP + Propanoyl-CoA + HCO3- <=> ADP + Orthophosphate + (S)-Methylmalonyl-CoA (R01859, EC 6.4.1.3). Catalysed by acetyl-CoA/propionyl-CoA/long-chain acyl-CoA carboxylase, biotin carboxylase, biotin carboxyl carrier protein: HXW90_16165.
* Propanoyl-CoA <=> Propionyladenylate. Propionyladenylate + CoA <=> AMP + Propanoyl-CoA (R00926, EC 6.2.1.1). Catalysed by acetyl-CoA synthetase: HXW90_15700, acs (HXW90_24385), acs (HXW90_26750).
* Propionyladenylate <=> Propanoate. ATP + Propanoate <=> Diphosphate + Propionyladenylate (R01354, EC 6.2.1.1). Catalysed by acetyl-CoA synthetase: HXW90_15700, acs.
* Propanoyl phosphate <=> Propanoyl-CoA. Propanoyl-CoA + Orthophosphate <=> Propanoyl phosphate + CoA (R00921, EC 2.3.1.8). Catalysed by phosphate acetyltransferase: pta (HXW90_03930).
* Thiamin diphosphate + 2-Oxobutanoate => 2-(alpha-Hydroxypropyl)thiamine diphosphate. 2-Oxobutanoate + Thiamin diphosphate <=> 2-(alpha-Hydroxypropyl)thiamine diphosphate + CO2 (R10996, EC 1.2.4.4). Catalysed by 2-oxoisovalerate dehydrogenase E1 component subunit alpha: HXW90_19710; 2-oxoisovalerate dehydrogenase E1 component subunit beta: HXW90_19715; 2-oxoisovalerate dehydrogenase E1 component: HXW90_27155.
* 2-(alpha-Hydroxypropyl)thiamine diphosphate + Enzyme N6-(lipoyl)lysine <=> Enzyme N6-(S-propyldihydrolipoyl)lysine + Thiamin diphosphate (R10997, EC 1.2.4.4). Catalysed by 2-oxoisovalerate dehydrogenase E1 component subunit alpha: HXW90_19710; 2-oxoisovalerate dehydrogenase E1 component subunit beta: HXW90_19715; 2-oxoisovalerate dehydrogenase E1 component: HXW90_27155.
* Enzyme N6-(S-propyldihydrolipoyl)lysine => Enzyme N6-(dihydrolipoyl)lysine + Propanoyl-CoA. Propanoyl-CoA + Enzyme N6-(dihydrolipoyl)lysine <=> CoA + Enzyme N6-(S-propyldihydrolipoyl)lysine (R10998, EC 2.3.1.168). Catalysed by 2-oxoisovalerate dehydrogenase E2 component (dihydrolipoyl transacylase): HXW90_19720.
* Enzyme N6-(dihydrolipoyl)lysine => Enzyme N6-(lipoyl)lysine. Enzyme N6-(dihydrolipoyl)lysine + NAD+ <=> Enzyme N6-(lipoyl)lysine + NADH + H+ (R07618, EC 1.8.1.4). Catalysed by dihydrolipoyl dehydrogenase: lpdA (HXW90_09730), lpdA (HXW90_14305), lpdA (HXW90_19725), lpdA (HXW90_27140).
* Propanoate <=> Propanoyl phosphate. ATP + Propanoate <=> ADP + Propanoyl phosphate (R01353, EC 2.7.2.1). Catalysed by acetate kinase: HXW90_15030.
* 3-Oxopropanoate <=> beta-Alanine. L-Alanine + 3-Oxopropanoate <=> Pyruvate + beta-Alanine (R00907, EC 2.6.1.18). Catalysed by beta-alanine--pyruvate transaminase: HXW90_03220, HXW90_12075.
* beta-Alanine <=> 3-Oxopropanoate. beta-Alanine + 2-Oxoglutarate <=> 3-Oxopropanoate + L-Glutamate (R00908, EC 2.6.1.19). Catalysed by 4-aminobutyrate aminotransferase / (S)-3-amino-2-methylpropionate transaminase / 5-aminovalerate transaminase: HXW90_06345.
* Acetyl-CoA => Malonyl-CoA. ATP + Acetyl-CoA + HCO3- <=> ADP + Orthophosphate + Malonyl-CoA (R00742, EC 6.4.1.2). Catalysed by acetyl-CoA carboxylase, biotin carboxylase subunit: accC (HXW90_03015); acetyl-CoA carboxylase carboxyl transferase subunit alpha: HXW90_07140; acetyl-CoA carboxylase carboxyl transferase subunit beta: HXW90_21215; acetyl-CoA carboxylase biotin carboxyl carrier protein: HXW90_03020; acetyl-CoA/propionyl-CoA/long-chain acyl-CoA carboxylase, biotin carboxylase, biotin carboxyl carrier protein: HXW90_16165.
* (S)-Methylmalonate semialdehyde => Propanoyl-CoA. (S)-Methylmalonate semialdehyde + CoA + NAD+ <=> Propanoyl-CoA + CO2 + NADH + H+ (R00935, EC 1.2.1.27). Catalysed by malonate-semialdehyde dehydrogenase (acetylating) / methylmalonate-semialdehyde dehydrogenase: HXW90_03225, HXW90_12175, HXW90_26525.
* Succinate <=> Succinyl-CoA. ATP + Succinate + CoA <=> ADP + Orthophosphate + Succinyl-CoA (R00405, EC 6.2.1.5). Catalysed by succinyl-CoA synthetase alpha subunit: sucD (HXW90_09740); succinyl-CoA synthetase beta subunit: sucC (HXW90_09735).
* Hydroxyacetone => Propane-1,2-diol. Propane-1,2-diol + NAD+ <=> Hydroxyacetone + NADH + H+ (R10717, EC 1.1.1.6). Catalysed by glycerol dehydrogenase: HXW90_20545.
* (S)-Lactaldehyde <=> Methylglyoxal. (S)-Lactaldehyde + NAD+ <=> Methylglyoxal + NADH + H+ (R10715, EC 1.1.1.6). Catalysed by glycerol dehydrogenase: HXW90_20545.

## Modules complete in this genome
* Methylcitrate cycle (M00982)
